170 (SBRG/bigg_models): Transport, Inner Membrane (part 2 of 2)
Organism: an organism or community that the file does not name
336 reactions and 244 genes.

175. INSt2rpp
   Inosine [periplasm] + H+ [periplasm] <-> H+ [cytosol] + Inosine [cytosol]
   Genes: Y75_p2366

176. Isethionate transport via ABC system (periplasm)
   Isethionic acid [periplasm] + H2O [cytosol] + ATP [cytosol] -> ADP [cytosol] + Isethionic acid [cytosol] + Phosphate [cytosol] + H+ [cytosol]
   Genes: (Y75_p0354 and Y75_p0355 and Y75_p0356) or (Y75_p0908 and Y75_p0905 and Y75_p0906)

177. KDO(2)-lipid IV A transport via ABC system (periplasm)
   H2O [cytosol] + KDO(2)-lipid IV(A) [cytosol] + ATP [cytosol] -> H+ [cytosol] + ADP [cytosol] + Phosphate [cytosol] + KDO(2)-lipid IV(A) [periplasm]
   Genes: Y75_p0886

178. L-LACt2rpp
   H+ [periplasm] + L-Lactate [periplasm] <-> L-Lactate [cytosol] + H+ [cytosol]
   Genes: Y75_p2903

179. L-alanyl-D-glutamate transport in via proton symport (periplasm)
   H+ [periplasm] + L-alanine-D-glutamate [periplasm] -> L-alanine-D-glutamate [cytosol] + H+ [cytosol]
   Genes: Y75_p1611 or Y75_p3681 or Y75_p4018 or Y75_p0689

180. L-alanyl-L-glutamate transport in via proton symport (periplasm)
   L-alanine-L-glutamate [periplasm] + H+ [periplasm] -> L-alanine-L-glutamate [cytosol] + H+ [cytosol]
   Genes: Y75_p1611 or Y75_p3681 or Y75_p4018 or Y75_p0689

181. L-leucine transport via ABC system (periplasm)
   L-Leucine [periplasm] + ATP [cytosol] + H2O [cytosol] -> L-Leucine [cytosol] + Phosphate [cytosol] + H+ [cytosol] + ADP [cytosol]
   Genes: (Y75_p3724 and Y75_p3723 and Y75_p3721 and Y75_p3718 and Y75_p3722) or (Y75_p3724 and Y75_p3723 and Y75_p3721 and Y75_p3720 and Y75_p3722)

182. L-leucine reversible transport via proton symport (periplasm)
   L-Leucine [periplasm] + H+ [periplasm] <-> H+ [cytosol] + L-Leucine [cytosol]
   Genes: Y75_p0389

183. Lipoate transport via proton symport (periplasm)
   Lipoate [periplasm] + H+ [periplasm] -> Lipoate [cytosol] + H+ [cytosol]

184. L-Lyxose transport via proton symport (periplasm)
   H+ [periplasm] + L-Lyxose [periplasm] -> L-Lyxose [cytosol] + H+ [cytosol]
   Genes: Y75_p3279

185. D-Malate transport via proton symport (2 H) (periplasm)
   D-Malate [periplasm] + 2 H+ [periplasm] -> D-Malate [cytosol] + 2 H+ [cytosol]
   Genes: Y75_p3649

186. Maltohexaose transport via ABC system (periplasm)
   H2O [cytosol] + ATP [cytosol] + Maltohexaose [periplasm] -> H+ [cytosol] + Maltohexaose [cytosol] + ADP [cytosol] + Phosphate [cytosol]
   Genes: Y75_p3921 and Y75_p3920 and Y75_p3919 and Y75_p3922

187. Maltopentaose transport via ABC system (periplasm)
   H2O [cytosol] + Maltopentaose [periplasm] + ATP [cytosol] -> Maltopentaose [cytosol] + Phosphate [cytosol] + ADP [cytosol] + H+ [cytosol]
   Genes: Y75_p3921 and Y75_p3920 and Y75_p3919 and Y75_p3922

188. Maltotriose transport via ABC system (periplasm), EC 3.6.3
   H2O [cytosol] + Maltotriose [periplasm] + ATP [cytosol] -> H+ [cytosol] + Phosphate [cytosol] + ADP [cytosol] + Maltotriose [cytosol]
   Genes: Y75_p3921 and Y75_p3920 and Y75_p3919 and Y75_p3922

189. Maltotetraose transport via ABC system (periplasm), EC 3.6.3
   H2O [cytosol] + Maltotetraose [periplasm] + ATP [cytosol] -> Phosphate [cytosol] + H+ [cytosol] + ADP [cytosol] + Maltotetraose [cytosol]
   Genes: Y75_p3921 and Y75_p3920 and Y75_p3919 and Y75_p3922

190. Maltose transport via ABC system (periplasm), EC 3.6.3.19
   Maltose [periplasm] + H2O [cytosol] + ATP [cytosol] -> H+ [cytosol] + ADP [cytosol] + Maltose [cytosol] + Phosphate [cytosol]
   Genes: Y75_p3921 and Y75_p3920 and Y75_p3919 and Y75_p3922

191. Maltose transport via PEP:Pyr PTS (periplasm)
   Maltose [periplasm] + Phosphoenolpyruvate [cytosol] -> Maltose 6'-phosphate [cytosol] + Pyruvate [cytosol]
   Genes: Y75_p2378 and Y75_p1597 and Y75_p2376 and Y75_p2377

192. Mannose-6-phosphate transport via phosphate antiport (periplasm)
   2 Phosphate [cytosol] + D-Mannose 6-phosphate [periplasm] -> 2 Phosphate [periplasm] + D-Mannose 6-phosphate [cytosol]
   Genes: Y75_p3508

193. 2-O-alpha-mannosyl-D-glycerate transport via PEP:Pyr PTS (periplasm)
   2(alpha-D-Mannosyl)-D-glycerate [periplasm] + Phosphoenolpyruvate [cytosol] -> Pyruvate [cytosol] + 2(alpha-D-Mannosyl-6-phosphate)-D-glycerate [cytosol]
   Genes: Y75_p0710 and Y75_p2376 and Y75_p2377

194. D-mannose transport via PEP:Pyr PTS (periplasm)
   Phosphoenolpyruvate [cytosol] + D-Mannose [periplasm] -> D-Mannose 6-phosphate [cytosol] + Pyruvate [cytosol]
   Genes: Y75_p1792 and Y75_p1793 and Y75_p1794 and Y75_p2376 and Y75_p2377

195. Methanol reversible transport via diffusion (periplasm)
   Methanol [periplasm] <-> Methanol [cytosol]
   Genes: none (spontaneous)

196. D-methionine transport via ABC system (periplasm)
   H2O [cytosol] + D-Methionine [periplasm] + ATP [cytosol] -> D-Methionine [cytosol] + H+ [cytosol] + ADP [cytosol] + Phosphate [cytosol]
   Genes: Y75_p0195 and Y75_p0196 and Y75_p0194

197. L-methionine S-oxide transport via ABC system (periplasm)
   H2O [cytosol] + L-Methionine Sulfoxide [periplasm] + ATP [cytosol] -> H+ [cytosol] + L-Methionine Sulfoxide [cytosol] + ADP [cytosol] + Phosphate [cytosol]

198. L-methionine R-oxide transport via ABC system (periplasm)
   L-methionine-R-sulfoxide [periplasm] + H2O [cytosol] + ATP [cytosol] -> H+ [cytosol] + L-methionine-R-sulfoxide [cytosol] + ADP [cytosol] + Phosphate [cytosol]

199. L-methionine transport via ABC system (periplasm)
   L-Methionine [periplasm] + H2O [cytosol] + ATP [cytosol] -> Phosphate [cytosol] + H+ [cytosol] + ADP [cytosol] + L-Methionine [cytosol]
   Genes: Y75_p0195 and Y75_p0196 and Y75_p0194

200. S-methylmethionine permease (periplasm)
   S-Methyl-L-methionine [periplasm] + H+ [periplasm] -> H+ [cytosol] + S-Methyl-L-methionine [cytosol]
   Genes: Y75_p0251

201. Mannitol transport via PEP:Pyr PTS (periplasm)
   Phosphoenolpyruvate [cytosol] + D-Mannitol [periplasm] -> Pyruvate [cytosol] + D-Mannitol 1-phosphate [cytosol]
   Genes: Y75_p3576 and Y75_p2376 and Y75_p2377

202. Manganese (Mn+2) transport in via proton symport (periplasm)
   H+ [periplasm] + Mn2+ [periplasm] -> Mn2+ [cytosol] + H+ [cytosol]
   Genes: Y75_p2358

203. Methanesulfonate transport via ABC system (periplasm)
   methanesulfonate [periplasm] + H2O [cytosol] + ATP [cytosol] -> methanesulfonate [cytosol] + Phosphate [cytosol] + H+ [cytosol] + ADP [cytosol]
   Genes: Y75_p0908 and Y75_p0905 and Y75_p0906

204. Nicotinic acid uptake (periplasm)
   Nicotinate [periplasm] -> Nicotinate [cytosol]

205. NMN permease (periplasm)
   NMN [periplasm] -> NMN [cytosol]
   Genes: Y75_p0724

206. NMN transport via NMN glycohydrolase (periplasm), EC 3.2.2.14
   NMN [periplasm] + H2O [cytosol] -> H+ [cytosol] + alpha-D-Ribose 5-phosphate [cytosol] + Nicotinamide [cytosol]

207. Orotate transport via proton symport (2 H) (periplasm)
   2 H+ [periplasm] + Orotate [periplasm] -> Orotate [cytosol] + 2 H+ [cytosol]
   Genes: Y75_p3649

208. Phosphatidate transport via ABC system (n-C12:0, periplasm)
   H2O [cytosol] + ATP [cytosol] + 1,2-didodecanoyl-sn-glycerol 3-phosphate [cytosol] -> Phosphate [cytosol] + ADP [cytosol] + 1,2-didodecanoyl-sn-glycerol 3-phosphate [periplasm] + H+ [cytosol]
   Genes: Y75_p0886

209. Phosphatidate transport via ABC system (n-C14:0, periplasm)
   1,2-ditetradecanoyl-sn-glycerol 3-phosphate [cytosol] + H2O [cytosol] + ATP [cytosol] -> H+ [cytosol] + ADP [cytosol] + 1,2-ditetradecanoyl-sn-glycerol 3-phosphate [periplasm] + Phosphate [cytosol]
   Genes: Y75_p0886

210. Phosphatidate transport via ABC system (n-C14:1, periplasm)
   1,2-ditetradec-7-enoyl-sn-glycerol 3-phosphate [cytosol] + H2O [cytosol] + ATP [cytosol] -> H+ [cytosol] + ADP [cytosol] + 1,2-ditetradec-7-enoyl-sn-glycerol 3-phosphate [periplasm] + Phosphate [cytosol]
   Genes: Y75_p0886

211. Phosphatidate transport via ABC system (n-C16:0, periplasm)
   H2O [cytosol] + ATP [cytosol] + 1,2-dihexadecanoyl-sn-glycerol 3-phosphate [cytosol] -> H+ [cytosol] + ADP [cytosol] + 1,2-dihexadecanoyl-sn-glycerol 3-phosphate [periplasm] + Phosphate [cytosol]
   Genes: Y75_p0886

212. Phosphatidate transport via ABC system (n-C16:1, periplasm)
   1,2-dihexadec-9-enoyl-sn-glycerol 3-phosphate [cytosol] + H2O [cytosol] + ATP [cytosol] -> H+ [cytosol] + ADP [cytosol] + 1,2-dihexadec-9-enoyl-sn-glycerol 3-phosphate [periplasm] + Phosphate [cytosol]
   Genes: Y75_p0886

213. Phosphatidate transport via ABC system (n-C18:0, periplasm)
   H2O [cytosol] + 1,2-dioctadecanoyl-sn-glycerol 3-phosphate [cytosol] + ATP [cytosol] -> H+ [cytosol] + 1,2-dioctadecanoyl-sn-glycerol 3-phosphate [periplasm] + ADP [cytosol] + Phosphate [cytosol]
   Genes: Y75_p0886

214. Phosphatidate transport via ABC system (n-C18:1, periplasm)
   1,2-dioctadec-11-enoyl-sn-glycerol 3-phosphate [cytosol] + ATP [cytosol] + H2O [cytosol] -> H+ [cytosol] + 1,2-dioctadec-11-enoyl-sn-glycerol 3-phosphate [periplasm] + ADP [cytosol] + Phosphate [cytosol]
   Genes: Y75_p0886

215. Phenylacetaldehyde reversible transport via proton symport (periplasm)
   H+ [periplasm] + Phenylacetaldehyde [periplasm] <-> Phenylacetaldehyde [cytosol] + H+ [cytosol]

216. Phosphatidylethanolamine transport via ABC system (n-C12:0, periplasm)
   phosphatidylethanolamine (didodecanoyl, n-C12:0) [cytosol] + H2O [cytosol] + ATP [cytosol] -> H+ [cytosol] + ADP [cytosol] + phosphatidylethanolamine (didodecanoyl, n-C12:0) [periplasm] + Phosphate [cytosol]
   Genes: Y75_p0886

217. Phosphatidylethanolamine transport via ABC system (n-C14:0, periplasm)
   ATP [cytosol] + H2O [cytosol] + phosphatidylethanolamine (ditetradecanoyl, n-C14:0) [cytosol] -> H+ [cytosol] + ADP [cytosol] + phosphatidylethanolamine (ditetradecanoyl, n-C14:0) [periplasm] + Phosphate [cytosol]
   Genes: Y75_p0886

218. Phosphatidylethanolamine transport via ABC system (n-C14:1, periplasm)
   phosphatidylethanolamine (ditetradec-7-enoyl, n-C14:1) [cytosol] + H2O [cytosol] + ATP [cytosol] -> H+ [cytosol] + ADP [cytosol] + Phosphate [cytosol] + phosphatidylethanolamine (ditetradec-7-enoyl, n-C14:1) [periplasm]
   Genes: Y75_p0886

219. Phosphatidylethanolamine transport via ABC system (n-C16:0, periplasm)
   H2O [cytosol] + phosphatidylethanolamine (dihexadecanoyl, n-C16:0) [cytosol] + ATP [cytosol] -> Phosphate [cytosol] + H+ [cytosol] + phosphatidylethanolamine (dihexadecanoyl, n-C16:0) [periplasm] + ADP [cytosol]
   Genes: Y75_p0886

220. Phosphatidylethanolamine transport via ABC system (n-C16:1, periplasm)
   phosphatidylethanolamine (dihexadec-9enoyl, n-C16:1) [cytosol] + H2O [cytosol] + ATP [cytosol] -> phosphatidylethanolamine (dihexadec-9enoyl, n-C16:1) [periplasm] + H+ [cytosol] + ADP [cytosol] + Phosphate [cytosol]
   Genes: Y75_p0886

221. Phosphatidylethanolamine transport via ABC system (n-C18:0, periplasm)
   ATP [cytosol] + H2O [cytosol] + phosphatidylethanolamine (dioctadecanoyl, n-C18:0) [cytosol] -> H+ [cytosol] + ADP [cytosol] + phosphatidylethanolamine (dioctadecanoyl, n-C18:0) [periplasm] + Phosphate [cytosol]
   Genes: Y75_p0886

222. Phosphatidylethanolamine transport via ABC system (n-C18:1, periplasm)
   phosphatidylethanolamine (dioctadec-11-enoyl, n-C18:1) [cytosol] + H2O [cytosol] + ATP [cytosol] -> ADP [cytosol] + Phosphate [cytosol] + phosphatidylethanolamine (dioctadec-11-enoyl, n-C18:1) [periplasm] + H+ [cytosol]
   Genes: Y75_p0886

223. Phosphatidylglycerol transport via ABC system (n-C12:0, periplasm)
   Phosphatidylglycerol (didodecanoyl, n-C12:0) [cytosol] + H2O [cytosol] + ATP [cytosol] -> Phosphatidylglycerol (didodecanoyl, n-C12:0) [periplasm] + H+ [cytosol] + ADP [cytosol] + Phosphate [cytosol]
   Genes: Y75_p0886

224. Phosphatidylglycerol transport via ABC system (n-C14:0, periplasm)
   Phosphatidylglycerol (ditetradecanoyl, n-C14:0) [cytosol] + H2O [cytosol] + ATP [cytosol] -> H+ [cytosol] + ADP [cytosol] + Phosphatidylglycerol (ditetradecanoyl, n-C14:0) [periplasm] + Phosphate [cytosol]
   Genes: Y75_p0886

225. Phosphatidylglycerol transport via ABC system (n-C14:1, periplasm)
   H2O [cytosol] + ATP [cytosol] + Phosphatidylglycerol (ditetradec-7-enoyl, n-C14:1) [cytosol] -> Phosphate [cytosol] + H+ [cytosol] + Phosphatidylglycerol (ditetradec-7-enoyl, n-C14:1) [periplasm] + ADP [cytosol]
   Genes: Y75_p0886

226. Phosphatidylglycerol transport via ABC system (n-C16:0, periplasm)
   H2O [cytosol] + ATP [cytosol] + Phosphatidylglycerol (dihexadecanoyl, n-C16:0) [cytosol] -> H+ [cytosol] + Phosphatidylglycerol (dihexadecanoyl, n-C16:0) [periplasm] + ADP [cytosol] + Phosphate [cytosol]
   Genes: Y75_p0886

227. Phosphatidylglycerol transport via ABC system (n-C16:1, periplasm)
   Phosphatidylglycerol (dihexadec-9-enoyl, n-C16:1) [cytosol] + H2O [cytosol] + ATP [cytosol] -> Phosphatidylglycerol (dihexadec-9-enoyl, n-C16:1) [periplasm] + H+ [cytosol] + ADP [cytosol] + Phosphate [cytosol]
   Genes: Y75_p0886

228. Phosphatidylglycerol transport via ABC system (n-C18:0, periplasm)
   Phosphatidylglycerol (dioctadecanoyl, n-C18:0) [cytosol] + H2O [cytosol] + ATP [cytosol] -> H+ [cytosol] + Phosphate [cytosol] + ADP [cytosol] + Phosphatidylglycerol (dioctadecanoyl, n-C18:0) [periplasm]
   Genes: Y75_p0886

229. Phosphatidylglycerol transport via ABC system (n-C18:1, periplasm)
   Phosphatidylglycerol (dioctadec-11-enoyl, n-C18:1) [cytosol] + H2O [cytosol] + ATP [cytosol] -> H+ [cytosol] + ADP [cytosol] + Phosphatidylglycerol (dioctadec-11-enoyl, n-C18:1) [periplasm] + Phosphate [cytosol]
   Genes: Y75_p0886

230. Phosphatidylglycerophosphate transport via ABC system (n-C12:0, periplasm)
   ATP [cytosol] + H2O [cytosol] + Phosphatidylglycerophosphate (didodecanoyl, n-C12:0) [cytosol] -> H+ [cytosol] + ADP [cytosol] + Phosphatidylglycerophosphate (didodecanoyl, n-C12:0) [periplasm] + Phosphate [cytosol]
   Genes: Y75_p0886

231. Phosphatidylglycerophosphate transport via ABC system (n-C14:0, periplasm)
   Phosphatidylglycerophosphate (ditetradecanoyl, n-C14:0) [cytosol] + H2O [cytosol] + ATP [cytosol] -> H+ [cytosol] + Phosphatidylglycerophosphate (ditetradecanoyl, n-C14:0) [periplasm] + ADP [cytosol] + Phosphate [cytosol]
   Genes: Y75_p0886

232. Phosphatidylglycerophosphate transport via ABC system (n-C14:1, periplasm)
   Phosphatidylglycerophosphate (ditetradec-7-enoyl, n-C14:1) [cytosol] + H2O [cytosol] + ATP [cytosol] -> H+ [cytosol] + Phosphatidylglycerophosphate (ditetradec-7-enoyl, n-C14:1) [periplasm] + ADP [cytosol] + Phosphate [cytosol]
   Genes: Y75_p0886

233. Phosphatidylglycerophosphate transport via ABC system (n-C16:0, periplasm)
   ATP [cytosol] + H2O [cytosol] + Phosphatidylglycerophosphate (dihexadecanoyl, n-C16:0) [cytosol] -> Phosphate [cytosol] + H+ [cytosol] + Phosphatidylglycerophosphate (dihexadecanoyl, n-C16:0) [periplasm] + ADP [cytosol]
   Genes: Y75_p0886

234. Phosphatidylglycerophosphate transport via ABC system (n-C16:1, periplasm)
   Phosphatidylglycerophosphate (dihexadec-9-enoyl, n-C16:1) [cytosol] + ATP [cytosol] + H2O [cytosol] -> H+ [cytosol] + ADP [cytosol] + Phosphatidylglycerophosphate (dihexadec-9-enoyl, n-C16:1) [periplasm] + Phosphate [cytosol]
   Genes: Y75_p0886

235. Phosphatidylglycerophosphate transport via ABC system (n-C18:0, periplasm)
   H2O [cytosol] + ATP [cytosol] + Phosphatidylglycerophosphate (dioctadecanoyl, n-C18:0) [cytosol] -> H+ [cytosol] + ADP [cytosol] + Phosphatidylglycerophosphate (dioctadecanoyl, n-C18:0) [periplasm] + Phosphate [cytosol]
   Genes: Y75_p0886

236. Phosphatidylglycerophosphate transport via ABC system (n-C18:1, periplasm)
   H2O [cytosol] + ATP [cytosol] + Phosphatidylglycerophosphate (dioctadec-11-enoyl, n-C18:1) [cytosol] -> H+ [cytosol] + Phosphate [cytosol] + ADP [cytosol] + Phosphatidylglycerophosphate (dioctadec-11-enoyl, n-C18:1) [periplasm]
   Genes: Y75_p0886

237. Protoheme transport via ABC system (periplasm), EC 3.6.3.41
   Protoheme [cytosol] + H2O [cytosol] + ATP [cytosol] -> H+ [cytosol] + Phosphate [cytosol] + Protoheme [periplasm] + ADP [cytosol]
   Genes: Y75_p2162 and Y75_p2161 and Y75_p2160 and Y75_p2159 and Y75_p2158

238. L-phenylalanine reversible transport via proton symport (periplasm)
   H+ [periplasm] + L-Phenylalanine [periplasm] <-> L-Phenylalanine [cytosol] + H+ [cytosol]
   Genes: Y75_p1449 or Y75_p0109 or Y75_p0563

239. Pantothenate sodium symporter (periplasm)
   (R)-Pantothenate [periplasm] + Sodium [periplasm] -> Sodium [cytosol] + (R)-Pantothenate [cytosol]
   Genes: Y75_p3176

240. Propanal transport via channel (periplasm)
   Propanal [cytosol] <-> Propanal [periplasm]

241. Na+/Propionate symporter (periplasm)
   Sodium [periplasm] + Propionate (n-C3:0) [periplasm] -> Sodium [cytosol] + Propionate (n-C3:0) [cytosol]
   Genes: Y75_p0988

242. 3-phenylpropionate transport via proton symport, reversible (periplasm)
   Phenylpropanoate [periplasm] + H+ [periplasm] <-> H+ [cytosol] + Phenylpropanoate [cytosol]
   Genes: Y75_p2489

243. L-Prolinylglycine (Pro-Gly) transport via ABC system (periplasm)
   H2O [cytosol] + L-Prolinylglycine [periplasm] + ATP [cytosol] -> Phosphate [cytosol] + L-Prolinylglycine [cytosol] + ADP [cytosol] + H+ [cytosol]
   Genes: Y75_p3632 and Y75_p3633 and Y75_p3634 and Y75_p3635 and Y75_p3636

244. L-proline transport via ABC system (periplasm)
   L-Proline [periplasm] + H2O [cytosol] + ATP [cytosol] -> L-Proline [cytosol] + ADP [cytosol] + Phosphate [cytosol] + H+ [cytosol]
   Genes: Y75_p2620 and Y75_p2621 and Y75_p2622

245. L-proline reversible transport via proton symport (periplasm)
   L-Proline [periplasm] + H+ [periplasm] <-> H+ [cytosol] + L-Proline [cytosol]
   Genes: Y75_p3998

246. Na+/Proline-L symporter (periplasm)
   Sodium [periplasm] + L-Proline [periplasm] -> Sodium [cytosol] + L-Proline [cytosol]
   Genes: Y75_p0988

247. Psicoselysine transport via proton symport (periplasm)
   H+ [periplasm] + psicoselysine [periplasm] -> H+ [cytosol] + psicoselysine [cytosol]
   Genes: Y75_p3805

248. Putrescine transport via ABC system (periplasm), EC 3.6.3.31
   Putrescine [periplasm] + H2O [cytosol] + ATP [cytosol] -> Putrescine [cytosol] + H+ [cytosol] + ADP [cytosol] + Phosphate [cytosol]
   Genes: (Y75_p0827 and Y75_p0828 and Y75_p0829 and Y75_p0830) or (Y75_p1096 and Y75_p1095 and Y75_p1094 and Y75_p1093) or (Y75_p1416 and Y75_p1417 and Y75_p1418 and Y75_p1419)

249. Putrescine/ornithine antiporter (periplasm)
   Putrescine [periplasm] + Ornithine [cytosol] <-> Putrescine [cytosol] + Ornithine [periplasm]
   Genes: Y75_p0671

250. Arginine/ornithine antiporter (periplasm)
   Ornithine [cytosol] + L-Arginine [periplasm] <-> L-Arginine [cytosol] + Ornithine [periplasm]
   Genes: Y75_p1581

251. Arginine/agmatine antiport (periplasm)
   Agmatine [cytosol] + L-Arginine [periplasm] <-> Agmatine [periplasm] + L-Arginine [cytosol]
   Genes: Y75_p4002

252. L-arginine transport out via proton antiport (cytoplasm to periplasm)
   H+ [periplasm] + L-Arginine [cytosol] -> H+ [cytosol] + L-Arginine [periplasm]
   Genes: Y75_p2854

253. L-arginine transport via ABC system (periplasm), EC 3.6.3.21
   L-Arginine [periplasm] + ATP [cytosol] + H2O [cytosol] -> H+ [cytosol] + L-Arginine [cytosol] + ADP [cytosol] + Phosphate [cytosol]
   Genes: (Y75_p2276 and Y75_p2273 and Y75_p2272 and Y75_p2274) or (Y75_p0836 and Y75_p0833 and Y75_p0834 and Y75_p0837 and Y75_p0835)

254. Ornithine transport via ABC system (periplasm), EC 3.6.3.21
   Ornithine [periplasm] + H2O [cytosol] + ATP [cytosol] -> Ornithine [cytosol] + Phosphate [cytosol] + H+ [cytosol] + ADP [cytosol]
   Genes: Y75_p2276 and Y75_p2273 and Y75_p2272 and Y75_p2274

255. Putrescine transport in via proton symport
   H+ [periplasm] + Putrescine [periplasm] -> H+ [cytosol] + Putrescine [cytosol]
   Genes: Y75_p1271 or Y75_p0671

256. Pyridoxamine import
   Pyridoxamine [periplasm] -> Pyridoxamine [cytosol]

257. Pyridoxine import
   Pyridoxine [periplasm] -> Pyridoxine [cytosol]

258. Pyridoxal import
   Pyridoxal [periplasm] -> Pyridoxal [cytosol]

259. Quinate transport (periplasm)
   Quinate [periplasm] <-> Quinate [cytosol]

260. D-ribose transport via ABC system (periplasm), EC 3.6.3.17
   D-Ribose [periplasm] + ATP [cytosol] + H2O [cytosol] -> Phosphate [cytosol] + H+ [cytosol] + ADP [cytosol] + D-Ribose [cytosol]
   Genes: (Y75_p4116 and Y75_p4113 and Y75_p4114 and Y75_p4115) or (Y75_p3418 and Y75_p3416 and Y75_p3417 and Y75_p3419) or (Y75_p3975 and Y75_p3976 and Y75_p3974)

261. L-rhamnose transport via proton symport (periplasm)
   H+ [periplasm] + L-Rhamnose [periplasm] -> L-Rhamnose [cytosol] + H+ [cytosol]
   Genes: Y75_p3279

262. L-serine reversible transport via proton symport (periplasm)
   L-Serine [periplasm] + H+ [periplasm] <-> H+ [cytosol] + L-Serine [cytosol]
   Genes: Y75_p2733 or Y75_p3040

263. D-sorbitol transport via PEP:Pyr PTS (periplasm)
   Phosphoenolpyruvate [cytosol] + D-Sorbitol [periplasm] -> Pyruvate [cytosol] + D-Sorbitol 6-phosphate [cytosol]
   Genes: Y75_p2376 and Y75_p2377 and Y75_p2640 and Y75_p2642 and Y75_p2641

264. L-serine via sodium symport (periplasm)
   Sodium [periplasm] + L-Serine [periplasm] -> L-Serine [cytosol] + Sodium [cytosol]
   Genes: Y75_p3014

265. Shikimate transport in via proton symport (periplasm)
   H+ [periplasm] + Shikimate [periplasm] -> Shikimate [cytosol] + H+ [cytosol]
   Genes: Y75_p1945

266. Sucrose transport via PEP:Pyr  (periplasm)
   Phosphoenolpyruvate [cytosol] + Sucrose [periplasm] -> Pyruvate [cytosol] + Sucrose 6-phosphate [cytosol]
   Genes: Y75_p2378 and Y75_p2390 and Y75_p2376 and Y75_p2377

267. Sulfoacetate transport via ABC system (periplasm)
   sulfoacetate [periplasm] + H2O [cytosol] + ATP [cytosol] -> H+ [cytosol] + sulfoacetate [cytosol] + ADP [cytosol] + Phosphate [cytosol]
   Genes: Y75_p0908 and Y75_p0905 and Y75_p0906

268. D-tartrate transport via proton symport (3 H) (periplasm)
   D-tartrate [periplasm] + 3 H+ [periplasm] -> 3 H+ [cytosol] + D-tartrate [cytosol]
   Genes: Y75_p4010

269. Taurine transport via ABC system (periplasm), EC 3.6.3.36
   H2O [cytosol] + Taurine [periplasm] + ATP [cytosol] -> H+ [cytosol] + ADP [cytosol] + Phosphate [cytosol] + Taurine [cytosol]
   Genes: Y75_p0354 and Y75_p0355 and Y75_p0356

270. Thiol:disulfide reductase (DsbC)
   protein disulfide isomerase II (oxidized) [periplasm] + fused thiol:disulfide interchange protein (reduced) [cytosol] -> protein disulfide isomerase II (reduced) [periplasm] + fused thiol:disulfide interchange protein (oxidized) [cytosol]
   Genes: Y75_p2825 and Y75_p4023

271. Thiol:disulfide reductase (DsbG)
   periplasmic disulfide isomerase/thiol-disulphide oxidase (oxidized) [periplasm] + fused thiol:disulfide interchange protein (reduced) [cytosol] -> fused thiol:disulfide interchange protein (oxidized) [cytosol] + periplasmic disulfide isomerase/thiol-disulphide oxidase (reduced) [periplasm]
   Genes: Y75_p4023 and Y75_p0594

272. Thymidine transport in via proton symport (periplasm)
   H+ [periplasm] + Thymidine [periplasm] -> Thymidine [cytosol] + H+ [cytosol]
   Genes: Y75_p2359 or Y75_p2894

273. THMDt2rpp
   H+ [periplasm] + Thymidine [periplasm] <-> Thymidine [cytosol] + H+ [cytosol]
   Genes: Y75_p2366

274. Thiamine transport via ABC system (periplasm)
   ATP [cytosol] + Thiamin [periplasm] + H2O [cytosol] -> Thiamin [cytosol] + ADP [cytosol] + Phosphate [cytosol] + H+ [cytosol]
   Genes: Y75_p0068 and Y75_p0067 and Y75_p0066

275. Thymine transport out via proton antiport (periplasm)
   H+ [periplasm] + Thymine [cytosol] -> H+ [cytosol] + Thymine [periplasm]

276. Trehalose transport via PEP:Pyr PTS (periplasm), EC 2.7.1.69
   Trehalose [periplasm] + Phosphoenolpyruvate [cytosol] -> Pyruvate [cytosol] + alpha,alpha'-Trehalose 6-phosphate [cytosol]
   Genes: Y75_p2378 and Y75_p2376 and Y75_p2377 and Y75_p4125

277. L-tryptophan reversible transport via proton symport (periplasm)
   H+ [periplasm] + L-Tryptophan [periplasm] <-> L-Tryptophan [cytosol] + H+ [cytosol]
   Genes: Y75_p3083 or Y75_p3461 or Y75_p1449 or Y75_p0109

278. L-tyrosine reversible transport via proton symport (periplasm)
   H+ [periplasm] + L-Tyrosine [periplasm] <-> H+ [cytosol] + L-Tyrosine [cytosol]
   Genes: Y75_p1449 or Y75_p1881 or Y75_p0109 or Y75_p0563

279. Uracil transport in via proton symport (periplasm)
   H+ [periplasm] + Uracil [periplasm] -> H+ [cytosol] + Uracil [cytosol]
   Genes: Y75_p2450

280. URAt2rpp
   H+ [periplasm] + Uracil [periplasm] <-> Uracil [cytosol] + H+ [cytosol]
   Genes: Y75_p0979

281. Urea transport via facilitate diffusion (periplasm)
   Urea [periplasm] <-> Urea [cytosol]
   Genes: Y75_p3260

282. Uridine transport in via proton symport (periplasm)
   Uridine [periplasm] + H+ [periplasm] -> H+ [cytosol] + Uridine [cytosol]
   Genes: Y75_p2359 or Y75_p2894

283. URIt2rpp
   Uridine [periplasm] + H+ [periplasm] <-> H+ [cytosol] + Uridine [cytosol]
   Genes: Y75_p2366

284. L-valine transport via ABC system (periplasm)
   L-Valine [periplasm] + ATP [cytosol] + H2O [cytosol] -> H+ [cytosol] + ADP [cytosol] + Phosphate [cytosol] + L-Valine [cytosol]
   Genes: Y75_p3724 and Y75_p3723 and Y75_p3721 and Y75_p3718 and Y75_p3722

285. L-valine reversible transport via proton symport (periplasm)
   H+ [periplasm] + L-Valine [periplasm] <-> H+ [cytosol] + L-Valine [cytosol]
   Genes: Y75_p0389 or (Y75_p2626 and Y75_p2625)

286. Xanthine transport in via proton symport (periplasm)
   H+ [periplasm] + Xanthine [periplasm] -> H+ [cytosol] + Xanthine [cytosol]
   Genes: Y75_p3520 or Y75_p2815

287. Xanthine reversible transport (periplasm)
   Xanthine [periplasm] <-> Xanthine [cytosol]

288. Xanthosine transport via proton symport (periplasm)
   H+ [periplasm] + Xanthosine [periplasm] <-> H+ [cytosol] + Xanthosine [cytosol]
   Genes: Y75_p2366

289. L-xylulose transport in via proton symport (periplasm)
   H+ [periplasm] + L-Xylulose [periplasm] -> L-Xylulose [cytosol] + H+ [cytosol]
   Genes: Y75_p3598 and Y75_p3597 and Y75_p3596

290. D-xylose transport via ABC system (periplasm)
   D-Xylose [periplasm] + H2O [cytosol] + ATP [cytosol] -> H+ [cytosol] + ADP [cytosol] + D-Xylose [cytosol] + Phosphate [cytosol]
   Genes: Y75_p3609 and Y75_p3608 and Y75_p3607

291. D-xylose transport in via proton symport (periplasm)
   D-Xylose [periplasm] + H+ [periplasm] -> H+ [cytosol] + D-Xylose [cytosol]
   Genes: Y75_p3918

292. 4-hydroxy-L-threonine transport
   H+ [periplasm] + 4-Hydroxy-L-threonine [periplasm] <-> 4-Hydroxy-L-threonine [cytosol] + H+ [cytosol]
   Genes: Y75_p3040

293. 1-deoxy-d-xyluose transport
   1-deoxy-D-xylulose [periplasm] + H+ [periplasm] -> H+ [cytosol] + 1-deoxy-D-xylulose [cytosol]

294. L-arabinose transport via ABC system (periplasm), EC 3.6.3.17
   L-Arabinose [periplasm] + H2O [cytosol] + ATP [cytosol] -> H+ [cytosol] + ADP [cytosol] + L-Arabinose [cytosol] + Phosphate [cytosol]
   Genes: Y75_p1875 and Y75_p1874 and Y75_p1873

295. L-arabinose transport via proton symport (periplasm)
   H+ [periplasm] + L-Arabinose [periplasm] <-> L-Arabinose [cytosol] + H+ [cytosol]
   Genes: Y75_p2775

296. L-arabinose transport via proton antiport (periplasm)
   H+ [periplasm] + L-Arabinose [cytosol] -> H+ [cytosol] + L-Arabinose [periplasm]
   Genes: Y75_p1503

297. Lysine/Cadaverine antiporter (periplasm)
   1,5-Diaminopentane [cytosol] + H+ [periplasm] + L-Lysine [periplasm] -> H+ [cytosol] + 1,5-Diaminopentane [periplasm] + L-Lysine [cytosol]
   Genes: Y75_p4020

298. L-lysine transport out via proton antiport (cytoplasm to periplasm)
   H+ [periplasm] + L-Lysine [cytosol] -> H+ [cytosol] + L-Lysine [periplasm]
   Genes: Y75_p2854

299. L-lysine transport via ABC system (periplasm), EC 3.6.3.21
   ATP [cytosol] + H2O [cytosol] + L-Lysine [periplasm] -> Phosphate [cytosol] + H+ [cytosol] + ADP [cytosol] + L-Lysine [cytosol]
   Genes: Y75_p2276 and Y75_p2273 and Y75_p2272 and Y75_p2274

300. L-lysine transport in via proton symport (periplasm)
   H+ [periplasm] + L-Lysine [periplasm] -> H+ [cytosol] + L-Lysine [cytosol]
   Genes: Y75_p2118

301. Citrate transport out via proton antiport (periplasm)
   Citrate [cytosol] + H+ [periplasm] -> H+ [cytosol] + Citrate [periplasm]

302. Citrate transport via succinate antiport (periplasm)
   Citrate [periplasm] + Succinate [cytosol] -> Citrate [cytosol] + Succinate [periplasm]
   Genes: Y75_p0601

303. Succinate transport via proton symport (2 H) (periplasm)
   2 H+ [periplasm] + Succinate [periplasm] -> 2 H+ [cytosol] + Succinate [cytosol]
   Genes: Y75_p3649

304. Succinate:aspartate antiporter (periplasm)
   Succinate [cytosol] + L-Aspartate [periplasm] -> Succinate [periplasm] + L-Aspartate [cytosol]
   Genes: Y75_p4025 or Y75_p4010 or Y75_p0610 Closed in the default model.

305. Succintate transport via proton symport (3 H) (periplasm)
   3 H+ [periplasm] + Succinate [periplasm] -> 3 H+ [cytosol] + Succinate [cytosol]
   Genes: Y75_p4010 or Y75_p4025

306. Succinate transport out via proton antiport (periplasm)
   H+ [periplasm] + Succinate [cytosol] -> H+ [cytosol] + Succinate [periplasm]

307. Tartrate/succinate antiporter (periplasm)
   L-tartrate [periplasm] + Succinate [cytosol] <-> Succinate [periplasm] + L-tartrate [cytosol]
   Genes: Y75_p2989

308. Succinate:fumarate antiporter (periplasm)
   Fumarate [periplasm] + Succinate [cytosol] -> Succinate [periplasm] + Fumarate [cytosol]
   Genes: Y75_p4010 or Y75_p0610 or Y75_p4025 Closed in the default model.

309. Succinate:malate antiporter (periplasm)
   Succinate [cytosol] + L-Malate [periplasm] -> Succinate [periplasm] + L-Malate [cytosol]
   Genes: Y75_p4025 or Y75_p4010 or Y75_p0610 Closed in the default model.

310. L-malate transport out via proton antiport (periplasm)
   L-Malate [cytosol] + H+ [periplasm] -> H+ [cytosol] + L-Malate [periplasm]

311. Malate transport via proton symport (2 H) (periplasm)
   L-Malate [periplasm] + 2 H+ [periplasm] -> 2 H+ [cytosol] + L-Malate [cytosol]
   Genes: Y75_p3649

312. Malate transport via proton symport (3 H) (periplasm)
   3 H+ [periplasm] + L-Malate [periplasm] -> 3 H+ [cytosol] + L-Malate [cytosol]
   Genes: Y75_p4010 or Y75_p4025

313. Succinate:D-tartrate antiporter (periplasm)
   D-tartrate [periplasm] + Succinate [cytosol] -> D-tartrate [cytosol] + Succinate [periplasm]
   Genes: Y75_p4010 Closed in the default model.

314. D-carnitine transport via ABC system (periplasm)
   ATP [cytosol] + H2O [cytosol] + D-Carnitine [periplasm] -> H+ [cytosol] + ADP [cytosol] + D-Carnitine [cytosol] + Phosphate [cytosol]
   Genes: Y75_p2620 and Y75_p2621 and Y75_p2622

315. D-carnitine outward transport (H+ antiport)
   H+ [periplasm] + D-Carnitine [periplasm] <-> H+ [cytosol] + D-Carnitine [cytosol]
   Genes: Y75_p3998

316. L-carnitine/D-carnitine antiporter (periplasm)
   D-Carnitine [cytosol] + L-Carnitine [periplasm] -> D-Carnitine [periplasm] + L-Carnitine [cytosol]
   Genes: Y75_p0040

317. L-cysteine export via ABC system (cytoplasm to periplasm), EC 3.6.3.21
   L-Cysteine [cytosol] + H2O [cytosol] + ATP [cytosol] -> H+ [cytosol] + L-Cysteine [periplasm] + ADP [cytosol] + Phosphate [cytosol]
   Genes: Y75_p0858 and Y75_p0859

318. L-cysteine uptake via ABC system (periplasm), EC 3.6.3.21
   L-Cysteine [periplasm] + H2O [cytosol] + ATP [cytosol] -> L-Cysteine [cytosol] + H+ [cytosol] + ADP [cytosol] + Phosphate [cytosol]

319. L-cysteine export via facilitated transport
   L-Cysteine [cytosol] -> L-Cysteine [periplasm]
   Genes: Y75_p2531 or Y75_p1508

320. Formate transport via proton symport (uptake only, periplasm)
   H+ [periplasm] + Formate [periplasm] -> Formate [cytosol] + H+ [cytosol]
   Genes: Y75_p0876 or Y75_p2445

321. Formate transport via diffusion (cytoplasm to periplasm)
   Formate [cytosol] -> Formate [periplasm]
   Genes: Y75_p0876 or Y75_p2445

322. Glutathione export via ABC system (cytoplasm to periplasm)
   Reduced glutathione [cytosol] + H2O [cytosol] + ATP [cytosol] -> Phosphate [cytosol] + H+ [cytosol] + ADP [cytosol] + Reduced glutathione [periplasm]
   Genes: Y75_p0858 and Y75_p0859

323. Reduced glutathione via ABC system (periplasm)
   H2O [cytosol] + Reduced glutathione [periplasm] + ATP [cytosol] -> Reduced glutathione [cytosol] + Phosphate [cytosol] + H+ [cytosol] + ADP [cytosol]
   Genes: Y75_p0802 and Y75_p0803 and Y75_p0804 and Y75_p0805

324. Lactose transport via proton aniport (periplasm)
   H+ [periplasm] + Lactose [cytosol] -> Lactose [periplasm] + H+ [cytosol]
   Genes: Y75_p2132 or Y75_p0070 or Y75_p1503

325. Lactose transport via proton symport (periplasm)
   H+ [periplasm] + Lactose [periplasm] <-> Lactose [cytosol] + H+ [cytosol]
   Genes: Y75_p0332

326. Melibiose transport in via symport (periplasm)
   H+ [periplasm] + Melibiose [periplasm] -> Melibiose [cytosol] + H+ [cytosol]
   Genes: Y75_p4007

327. Melibiose transport in via antiport (periplasm)
   H+ [periplasm] + Melibiose [cytosol] -> Melibiose [periplasm] + H+ [cytosol]
   Genes: Y75_p1503

328. Spermidine transport via ABC system (periplasm), EC 3.6.3.31
   ATP [cytosol] + H2O [cytosol] + Spermidine [periplasm] -> Spermidine [cytosol] + H+ [cytosol] + ADP [cytosol] + Phosphate [cytosol]
   Genes: (Y75_p1096 and Y75_p1095 and Y75_p1094 and Y75_p1093) or (Y75_p1416 and Y75_p1417 and Y75_p1418 and Y75_p1419)

329. Spermidine transport out via proton antiport (periplasm)
   H+ [periplasm] + Spermidine [cytosol] -> Spermidine [periplasm] + H+ [cytosol]
   Genes: Y75_p1575 and Y75_p1576

330. L-threonine  via sodium symport (periplasm)
   Sodium [periplasm] + L-Threonine [periplasm] -> Sodium [cytosol] + L-Threonine [cytosol]
   Genes: Y75_p3014

331. L-threonine efflux transport via proton antiport (periplasm)
   L-Threonine [cytosol] + H+ [periplasm] -> H+ [cytosol] + L-Threonine [periplasm]
   Genes: Y75_p0786 or Y75_p3355

332. L-threonine transport via ABC system (periplasm)
   H2O [cytosol] + L-Threonine [periplasm] + ATP [cytosol] -> H+ [cytosol] + L-Threonine [cytosol] + ADP [cytosol] + Phosphate [cytosol]
   Genes: Y75_p3724 and Y75_p3723 and Y75_p3721 and Y75_p3718 and Y75_p3722

333. L-threonine reversible transport via proton symport (periplasm)
   H+ [periplasm] + L-Threonine [periplasm] <-> H+ [cytosol] + L-Threonine [cytosol]
   Genes: Y75_p3040

334. D-arabinose transport via proton antiport (periplasm)
   H+ [periplasm] + D-Arabinose [cytosol] -> D-Arabinose [periplasm] + H+ [cytosol]
   Genes: Y75_p1503

335. D-arabinose transport via proton symport (periplasm)
   D-Arabinose [periplasm] + H+ [periplasm] <-> H+ [cytosol] + D-Arabinose [cytosol]
   Genes: Y75_p2775

336. D-arabinose transport via ABC system (periplasm)
   H2O [cytosol] + D-Arabinose [periplasm] + ATP [cytosol] -> H+ [cytosol] + D-Arabinose [cytosol] + ADP [cytosol] + Phosphate [cytosol]
   Genes: Y75_p1875 and Y75_p1874 and Y75_p1873